# Folate transport and metabolism - Burkholderia cenocepacia DWS 37E-2
KEGG pathway bcew04981
Organism: Burkholderia cenocepacia DWS 37E-2 (Prokaryotes > Bacteria > Betaproteobacteria > Burkholderia)
Genes are placed on KEGG's reference pathway by orthology. The organism may not use every step.
Only part of this genome's gene assignments is listed here.
Class: Organismal Systems > Digestive system

Genes
DM40_1743: dihydrofolate reductase family protein [K00287; EC 1.5.1.3]
DM40_516: homocysteine S-methyltransferase family protein [K00548; EC 2.1.1.13]
metH (DM40_517): methionine synthase [K00548; EC 2.1.1.13]
thyA (DM40_1746): thymidylate synthase [K00560; EC 2.1.1.45]
DM40_1469: beta-eliminating lyase family protein [K00600; EC 2.1.2.1]
glyA2 (DM40_3011): serine hydroxymethyltransferase 2 [K00600; EC 2.1.2.1]
DM40_3575: beta-eliminating lyase family protein [K00600; EC 2.1.2.1]
DM40_5055: serine hydroxymethyltransferase family protein [K00600; EC 2.1.2.1]
DM40_632: 5-formyltetrahydrofolate cyclo-ligase [K01934; EC 6.3.3.2]
